AGORA2 Escherichia coli 3 4870: Transport, periplasmatic (part 2 of 6)
Organism: Escherichia coli 3 4870
1141 reactions.

- L-alanyl-L-glutamine [periplasm] + ATP [cytosol] + Water [cytosol] → ADP [cytosol] + L-alanyl-L-glutamine [cytosol] + proton [cytosol] + hydrogenphosphate [cytosol]. L-alanyl-L-glutamine transport via ABC system, periplasmatic, no gene assigned.
- L-alanyl-L-glutamate [extracellular space] ⇌ L-alanyl-L-glutamate [periplasm]. L-alanyl-L-glutamate diffusion extracellular to periplasm, no gene assigned.
- L-alanyl-L-glutamate [periplasm] + ATP [cytosol] + Water [cytosol] → ADP [cytosol] + L-alanyl-L-glutamate [cytosol] + proton [cytosol] + hydrogenphosphate [cytosol]. L-alanyl-L-glutamate transport via ABC system, periplasmatic, no gene assigned.
- L-alanylglycine [extracellular space] ⇌ L-alanylglycine [periplasm]. L-alanylglycine diffusion extracellular to periplasm, no gene assigned.
- L-alanylglycine [periplasm] + ATP [cytosol] + Water [cytosol] → ADP [cytosol] + L-alanylglycine [cytosol] + proton [cytosol] + hydrogenphosphate [cytosol]. L-alanylglycine transport via ABC system, periplasmatic, no gene assigned.
- L-alanyl-L-histidine [extracellular space] ⇌ L-alanyl-L-histidine [periplasm]. L-alanyl-L-histidine diffusion extracellular to periplasm, no gene assigned.
- L-alanyl-L-histidine [periplasm] + ATP [cytosol] + Water [cytosol] → ADP [cytosol] + L-alanyl-L-histidine [cytosol] + proton [cytosol] + hydrogenphosphate [cytosol]. L-alanyl-L-histidine transport via ABC system, periplasmatic, no gene assigned.
- L-alanyl-L-leucine [extracellular space] ⇌ L-alanyl-L-leucine [periplasm]. L-alanyl-L-leucine diffusion extracellular to periplasm, no gene assigned.
- L-alanyl-L-leucine [periplasm] + ATP [cytosol] + Water [cytosol] → ADP [cytosol] + L-alanyl-L-leucine [cytosol] + proton [cytosol] + hydrogenphosphate [cytosol]. L-alanyl-L-leucine transport via ABC system, periplasmatic, no gene assigned.
- L-alanyl-L-threonine [extracellular space] ⇌ L-alanyl-L-threonine [periplasm]. L-alanyl-L-threonine diffusion extracellular to periplasm, no gene assigned.
- L-alanyl-L-threonine [periplasm] + ATP [cytosol] + Water [cytosol] → ADP [cytosol] + L-alanyl-L-threonine [cytosol] + proton [cytosol] + hydrogenphosphate [cytosol]. L-alanyl-L-threonine transport via ABC system, periplasmatic, no gene assigned.
- D-alanine [extracellular space] ⇌ D-alanine [periplasm]. D-alanine diffusion extracellular to periplasm, no gene assigned.
- D-alanine [periplasm] + proton [periplasm] ⇌ D-alanine [cytosol] + proton [cytosol]. D-Alanine Transport via Proton Symport, periplasmatic, no gene assigned.
- L-alanine [extracellular space] ⇌ L-alanine [periplasm]. L-alanine diffusion extracellular to periplasm, no gene assigned.
- L-alanine [periplasm] ⇌ L-alanine [cytosol]. Transport of Alanine via Pat4, periplasmatic, no gene assigned.
- L-alanine [periplasm] + proton [periplasm] → L-alanine [cytosol] + proton [cytosol]. L-alanine transport in via proton symport, periplasmatic, no gene assigned.
- Allantoin [extracellular space] ⇌ Allantoin [periplasm]. Allantoin diffusion extracellular to periplasm, no gene assigned.
- Allantoin [periplasm] + proton [periplasm] ⇌ Allantoin [cytosol] + proton [cytosol]. Allatoin transport in via proton symport, periplasmatic, no gene assigned.
- 4-Hydroxyalprazolam Glucuronide [extracellular space] ⇌ 4-Hydroxyalprazolam Glucuronide [periplasm]. 4-Hydroxyalprazolam Glucuronide diffusion extracellular to periplasm, no gene assigned.
- 4-Hydroxyalprazolam Glucuronide [periplasm] + proton [periplasm] → 4-Hydroxyalprazolam Glucuronide [cytosol] + proton [cytosol]. Glucuronate transport in via proton symport 4-Hydroxyalprazolam Glucuronide, periplasmatic, no gene assigned.
- 4-Hydroxyalprazolam [cytosol] → 4-Hydroxyalprazolam [periplasm]. beta-glucuronidase reaction product export 4-Hydroxyalprazolam, periplasmatic, no gene assigned.
- 4-Hydroxyalprazolam [extracellular space] ⇌ 4-Hydroxyalprazolam [periplasm]. 4-Hydroxyalprazolam diffusion extracellular to periplasm, no gene assigned.
- Alpha-Hydroxyalprazolam Glucuronide [extracellular space] ⇌ Alpha-Hydroxyalprazolam Glucuronide [periplasm]. Alpha-Hydroxyalprazolam Glucuronide diffusion extracellular to periplasm, no gene assigned.
- Alpha-Hydroxyalprazolam Glucuronide [periplasm] + proton [periplasm] → Alpha-Hydroxyalprazolam Glucuronide [cytosol] + proton [cytosol]. Glucuronate transport in via proton symport Alpha-Hydroxyalprazolam Glucuronide, periplasmatic, no gene assigned.
- Alpha-Hydroxyalprazolam [cytosol] → Alpha-Hydroxyalprazolam [periplasm]. beta-glucuronidase reaction product export Alpha-Hydroxyalprazolam, periplasmatic, no gene assigned.
- Alpha-Hydroxyalprazolam [extracellular space] ⇌ Alpha-Hydroxyalprazolam [periplasm]. Alpha-Hydroxyalprazolam diffusion extracellular to periplasm, no gene assigned.
- Desmethylalfentanil Glucuronide (AM14 Glucuronide) [extracellular space] ⇌ Desmethylalfentanil Glucuronide (AM14 Glucuronide) [periplasm]. Desmethylalfentanil Glucuronide (AM14 Glucuronide) diffusion extracellular to periplasm, no gene assigned.
- Desmethylalfentanil Glucuronide (AM14 Glucuronide) [periplasm] + proton [periplasm] → Desmethylalfentanil Glucuronide (AM14 Glucuronide) [cytosol] + proton [cytosol]. Glucuronate transport in via proton symport Desmethylalfentanil Glucuronide (AM14 Glucuronide), periplasmatic, no gene assigned.
- Desmethylalfentanil (AM14) [cytosol] → Desmethylalfentanil (AM14) [periplasm]. beta-glucuronidase reaction product export Desmethylalfentanil (AM14), periplasmatic, no gene assigned.
- Desmethylalfentanil (AM14) [extracellular space] ⇌ Desmethylalfentanil (AM14) [periplasm]. Desmethylalfentanil (AM14) diffusion extracellular to periplasm, no gene assigned.
- AM1c (cyclosporine) [cytosol] → AM1c (cyclosporine) [periplasm]. beta-glucuronidase reaction product export AM1c (cyclosporine), periplasmatic, no gene assigned.
- AM1c (cyclosporine) [extracellular space] ⇌ AM1c (cyclosporine) [periplasm]. AM1c (cyclosporine) diffusion extracellular to periplasm, no gene assigned.
- AM1c-glucuronide (cyclosporine) [extracellular space] ⇌ AM1c-glucuronide (cyclosporine) [periplasm]. AM1c-glucuronide (cyclosporine) diffusion extracellular to periplasm, no gene assigned.
- AM1c-glucuronide (cyclosporine) [periplasm] + proton [periplasm] → AM1c-glucuronide (cyclosporine) [cytosol] + proton [cytosol]. Glucuronate transport in via proton symport AM1c-glucuronide (cyclosporine), periplasmatic, no gene assigned.
- N-(4-Hydroxyphenyl)Propanamide Glucuronide (AM5 Glucuronide) [extracellular space] ⇌ N-(4-Hydroxyphenyl)Propanamide Glucuronide (AM5 Glucuronide) [periplasm]. N-(4-Hydroxyphenyl)Propanamide Glucuronide (AM5 Glucuronide) diffusion extracellular to periplasm, no gene assigned.
- N-(4-Hydroxyphenyl)Propanamide Glucuronide (AM5 Glucuronide) [periplasm] + proton [periplasm] → N-(4-Hydroxyphenyl)Propanamide Glucuronide (AM5 Glucuronide) [cytosol] + proton [cytosol]. Glucuronate transport in via proton symport N-(4-Hydroxyphenyl)Propanamide Glucuronide (AM5 Glucuronide), periplasmatic, no gene assigned.
- N-(4-Hydroxyphenyl)Propanamide (AM5) [cytosol] → N-(4-Hydroxyphenyl)Propanamide (AM5) [periplasm]. beta-glucuronidase reaction product export N-(4-Hydroxyphenyl)Propanamide (AM5), periplasmatic, no gene assigned.
- N-(4-Hydroxyphenyl)Propanamide (AM5) [extracellular space] ⇌ N-(4-Hydroxyphenyl)Propanamide (AM5) [periplasm]. N-(4-Hydroxyphenyl)Propanamide (AM5) diffusion extracellular to periplasm, no gene assigned.
- Desmethylnoralfentanil Glucuronide (AM6 Glucuronide) [extracellular space] ⇌ Desmethylnoralfentanil Glucuronide (AM6 Glucuronide) [periplasm]. Desmethylnoralfentanil Glucuronide (AM6 Glucuronide) diffusion extracellular to periplasm, no gene assigned.
- Desmethylnoralfentanil Glucuronide (AM6 Glucuronide) [periplasm] + proton [periplasm] → Desmethylnoralfentanil Glucuronide (AM6 Glucuronide) [cytosol] + proton [cytosol]. Glucuronate transport in via proton symport Desmethylnoralfentanil Glucuronide (AM6 Glucuronide), periplasmatic, no gene assigned.
- Desmethylnoralfentanil (AM6) [cytosol] → Desmethylnoralfentanil (AM6) [periplasm]. beta-glucuronidase reaction product export Desmethylnoralfentanil (AM6), periplasmatic, no gene assigned.
- Desmethylnoralfentanil (AM6) [extracellular space] ⇌ Desmethylnoralfentanil (AM6) [periplasm]. Desmethylnoralfentanil (AM6) diffusion extracellular to periplasm, no gene assigned.
- Carboxylamiodarone Glucuronide (M19) [extracellular space] ⇌ Carboxylamiodarone Glucuronide (M19) [periplasm]. Carboxylamiodarone Glucuronide (M19) diffusion extracellular to periplasm, no gene assigned.
- Carboxylamiodarone Glucuronide (M19) [periplasm] + proton [periplasm] → Carboxylamiodarone Glucuronide (M19) [cytosol] + proton [cytosol]. Glucuronate transport in via proton symport Carboxylamiodarone Glucuronide (M19), periplasmatic, no gene assigned.
- Carboxylamiodarone (M12) [cytosol] → Carboxylamiodarone (M12) [periplasm]. beta-glucuronidase reaction product export Carboxylamiodarone (M12), periplasmatic, no gene assigned.
- Carboxylamiodarone (M12) [extracellular space] ⇌ Carboxylamiodarone (M12) [periplasm]. Carboxylamiodarone (M12) diffusion extracellular to periplasm, no gene assigned.
- Amiodarone Glucuronide (M16) [extracellular space] ⇌ Amiodarone Glucuronide (M16) [periplasm]. Amiodarone Glucuronide (M16) diffusion extracellular to periplasm, no gene assigned.
- Amiodarone Glucuronide (M16) [periplasm] + proton [periplasm] → Amiodarone Glucuronide (M16) [cytosol] + proton [cytosol]. Glucuronate transport in via proton symport Amiodarone Glucuronide (M16), periplasmatic, no gene assigned.
- Amiodarone [cytosol] → Amiodarone [periplasm]. beta-glucuronidase reaction product export Amiodarone, periplasmatic, no gene assigned.
- Amiodarone [extracellular space] ⇌ Amiodarone [periplasm]. Amiodarone diffusion extracellular to periplasm, no gene assigned.
- Amantadine M6 Glucuronide [extracellular space] ⇌ Amantadine M6 Glucuronide [periplasm]. Amantadine M6 Glucuronide diffusion extracellular to periplasm, no gene assigned.
- Amantadine M6 Glucuronide [periplasm] + proton [periplasm] → Amantadine M6 Glucuronide [cytosol] + proton [cytosol]. Glucuronate transport in via proton symport Amantadine M6 Glucuronide, periplasmatic, no gene assigned.
- Oxidation Product Of M3 M6 [cytosol] → Oxidation Product Of M3 M6 [periplasm]. beta-glucuronidase reaction product export Oxidation Product Of M3 M6, periplasmatic, no gene assigned.
- Oxidation Product Of M3 M6 [extracellular space] ⇌ Oxidation Product Of M3 M6 [periplasm]. Oxidation Product Of M3 M6 diffusion extracellular to periplasm, no gene assigned.
- 4-Aminobenzoylglycine Glucuronide [extracellular space] ⇌ 4-Aminobenzoylglycine Glucuronide [periplasm]. 4-Aminobenzoylglycine Glucuronide diffusion extracellular to periplasm, no gene assigned.
- 4-Aminobenzoylglycine Glucuronide [periplasm] + proton [periplasm] → 4-Aminobenzoylglycine Glucuronide [cytosol] + proton [cytosol]. Glucuronate transport in via proton symport 4-Aminobenzoylglycine Glucuronide, periplasmatic, no gene assigned.
- 4-Aminobenzoylglycine [cytosol] → 4-Aminobenzoylglycine [periplasm]. beta-glucuronidase reaction product export 4-Aminobenzoylglycine, periplasmatic, no gene assigned.
- 4-Aminobenzoylglycine [extracellular space] ⇌ 4-Aminobenzoylglycine [periplasm]. 4-Aminobenzoylglycine diffusion extracellular to periplasm, no gene assigned.
- 7-Amino Nitrozepam [extracellular space] ⇌ 7-Amino Nitrozepam [periplasm]. 7-Amino Nitrozepam diffusion extracellular to periplasm, no gene assigned.
- L-arabinose [extracellular space] ⇌ L-arabinose [periplasm]. L-arabinose diffusion extracellular to periplasm, no gene assigned.
- L-arabinose [periplasm] + ATP [cytosol] + Water [cytosol] → ADP [cytosol] + L-arabinose [cytosol] + proton [cytosol] + hydrogenphosphate [cytosol]. L-arabinose transport via ABC system, periplasmatic (EC 3.6.3.17), no gene assigned.
- L-arabinose [periplasm] + proton [periplasm] ⇌ L-arabinose [cytosol] + proton [cytosol]. L-arabinose transport via proton symport, periplasmatic, no gene assigned.
- Arbutin [extracellular space] ⇌ Arbutin [periplasm]. Arbutin diffusion extracellular to periplasm, no gene assigned.
- Arbutin [periplasm] + Phosphoenolpyruvate [cytosol] → Arbutin 6-phosphate [cytosol] + Pyruvate [cytosol]. arbutin transport via PEP:Pyr PTS, periplasmatic, no gene assigned.
- L-arginine [extracellular space] ⇌ L-arginine [periplasm]. L-arginine diffusion extracellular to periplasm, no gene assigned.
- L-arginine [periplasm] + Ornithine [cytosol] ⇌ L-arginine [cytosol] + Ornithine [periplasm]. Y+Lat2 Utilized Transport, periplasmatic, no gene assigned.
- ATP [cytosol] + Water [cytosol] + Ornithine [periplasm] → ADP [cytosol] + proton [cytosol] + Ornithine [cytosol] + hydrogenphosphate [cytosol]. ornithine transport via ABC system, periplasmatic (EC 3.6.3.21), no gene assigned.
- Ornithine [cytosol] + Putrescine [periplasm] ⇌ Ornithine [periplasm] + Putrescine [cytosol]. putrescine/ornithine antiporter, periplasmatic, no gene assigned.
- Ornithine [extracellular space] ⇌ Ornithine [periplasm]. Ornithine diffusion extracellular to periplasm, no gene assigned.
- Putrescine [cytosol] → Putrescine [periplasm]. putrescine excretion (cytosol to extracellular), periplasmatic, no gene assigned.
- ATP [cytosol] + Water [cytosol] + Putrescine [periplasm] → ADP [cytosol] + proton [cytosol] + hydrogenphosphate [cytosol] + Putrescine [cytosol]. Putrescine-ABC transport, periplasmatic (EC 3.6.3.31), no gene assigned.
- proton [periplasm] + Putrescine [periplasm] → proton [cytosol] + Putrescine [cytosol]. putrescine transport in via proton symport, periplasmatic, no gene assigned.
- Putrescine [extracellular space] ⇌ Putrescine [periplasm]. Putrescine diffusion extracellular to periplasm, no gene assigned.
- L-asparagine [extracellular space] ⇌ L-asparagine [periplasm]. L-asparagine diffusion extracellular to periplasm, no gene assigned.
- L-asparagine [periplasm] + proton [periplasm] ⇌ L-asparagine [cytosol] + proton [cytosol]. L-asparagine reversible transport via proton symport, periplasmatic, no gene assigned.
- arsenite [extracellular space] ⇌ arsenite [periplasm]. arsenite diffusion extracellular to periplasm, no gene assigned.
- arsenite [periplasm] ⇌ arsenite [cytosol]. arsenite transport via diffusion, periplasmatic, no gene assigned.
- arsenate [extracellular space] ⇌ arsenate [periplasm]. arsenate diffusion extracellular to periplasm, no gene assigned.
- arsenate [periplasm] ⇌ arsenate [cytosol]. Arsenate transport via permease, periplasmatic, no gene assigned.
- L-aspartate [extracellular space] ⇌ L-aspartate [periplasm]. L-aspartate diffusion extracellular to periplasm, no gene assigned.
- L-aspartate [periplasm] + ATP [cytosol] + Water [cytosol] → ADP [cytosol] + L-aspartate [cytosol] + proton [cytosol] + hydrogenphosphate [cytosol]. L-aspartate transport via ABC system, periplasmatic (EC 3.6.3.21), no gene assigned.
- L-aspartate [periplasm] + 2 proton [periplasm] → L-aspartate [cytosol] + 2 proton [cytosol]. Aspartate transport via proton symport (2 H) irreversible, periplasmatic, no gene assigned.
- L-aspartate [periplasm] + 3 proton [periplasm] → L-aspartate [cytosol] + 3 proton [cytosol]. L-asparate transport via proton symport (3 H), periplasmatic, no gene assigned.
- atorvastatin-acid [cytosol] → atorvastatin-acid [periplasm]. beta-glucuronidase reaction product export atorvastatin-acid, periplasmatic, no gene assigned.
- atorvastatin-acid [extracellular space] ⇌ atorvastatin-acid [periplasm]. atorvastatin-acid diffusion extracellular to periplasm, no gene assigned.
- atorvastatin-acyl-glucuronide / G2 [extracellular space] ⇌ atorvastatin-acyl-glucuronide / G2 [periplasm]. atorvastatin-acyl-glucuronide / G2 diffusion extracellular to periplasm, no gene assigned.
- atorvastatin-acyl-glucuronide / G2 [periplasm] + proton [periplasm] → atorvastatin-acyl-glucuronide / G2 [cytosol] + proton [cytosol]. Glucuronate transport in via proton symport atorvastatin-acyl-glucuronide / G2, periplasmatic, no gene assigned.
- atorvastatin-ether-glucuronide -G1 [extracellular space] ⇌ atorvastatin-ether-glucuronide -G1 [periplasm]. atorvastatin-ether-glucuronide -G1 diffusion extracellular to periplasm, no gene assigned.
- atorvastatin-ether-glucuronide -G1 [periplasm] + proton [periplasm] → atorvastatin-ether-glucuronide -G1 [cytosol] + proton [cytosol]. Glucuronate transport in via proton symport atorvastatin-ether-glucuronide -G1, periplasmatic, no gene assigned.
- atorvastatin-lactone-ether-glucuronide / G3 [extracellular space] ⇌ atorvastatin-lactone-ether-glucuronide / G3 [periplasm]. atorvastatin-lactone-ether-glucuronide / G3 diffusion extracellular to periplasm, no gene assigned.
- atorvastatin-lactone-ether-glucuronide / G3 [periplasm] + proton [periplasm] → atorvastatin-lactone-ether-glucuronide / G3 [cytosol] + proton [cytosol]. Glucuronate transport in via proton symport atorvastatin-lactone-ether-glucuronide / G3, periplasmatic, no gene assigned.
- atorvastatin-lactone [cytosol] → atorvastatin-lactone [periplasm]. beta-glucuronidase reaction product export atorvastatin-lactone, periplasmatic, no gene assigned.
- atorvastatin-lactone [extracellular space] ⇌ atorvastatin-lactone [periplasm]. atorvastatin-lactone diffusion extracellular to periplasm, no gene assigned.
- Bis-(P-Hydroxy-Phenyl)-Pyridyl-2-Methane Glucuronide [extracellular space] ⇌ Bis-(P-Hydroxy-Phenyl)-Pyridyl-2-Methane Glucuronide [periplasm]. Bis-(P-Hydroxy-Phenyl)-Pyridyl-2-Methane Glucuronide diffusion extracellular to periplasm, no gene assigned.
- Bis-(P-Hydroxy-Phenyl)-Pyridyl-2-Methane Glucuronide [periplasm] + proton [periplasm] → Bis-(P-Hydroxy-Phenyl)-Pyridyl-2-Methane Glucuronide [cytosol] + proton [cytosol]. Glucuronate transport in via proton symport Bis-(P-Hydroxy-Phenyl)-Pyridyl-2-Methane Glucuronide, periplasmatic, no gene assigned.
- (Bis-(P-Hydroxyphenyl)-Pyridyl-2-Methane [cytosol] → (Bis-(P-Hydroxyphenyl)-Pyridyl-2-Methane [periplasm]. beta-glucuronidase reaction product export (Bis-(P-Hydroxyphenyl)-Pyridyl-2-Methane, periplasmatic, no gene assigned.
- (Bis-(P-Hydroxyphenyl)-Pyridyl-2-Methane [extracellular space] ⇌ (Bis-(P-Hydroxyphenyl)-Pyridyl-2-Methane [periplasm]. (Bis-(P-Hydroxyphenyl)-Pyridyl-2-Methane diffusion extracellular to periplasm, no gene assigned.
- BILR 355 [cytosol] → BILR 355 [periplasm]. beta-glucuronidase reaction product export BILR 355, periplasmatic, no gene assigned.
- BILR 355 [extracellular space] ⇌ BILR 355 [periplasm]. BILR 355 diffusion extracellular to periplasm, no gene assigned.
- BILR M10 [extracellular space] ⇌ BILR M10 [periplasm]. BILR M10 diffusion extracellular to periplasm, no gene assigned.
- BILR M10 [periplasm] + proton [periplasm] → BILR M10 [cytosol] + proton [cytosol]. Glucuronate transport in via proton symport BILR M10, periplasmatic, no gene assigned.
- BILR M12 [extracellular space] ⇌ BILR M12 [periplasm]. BILR M12 diffusion extracellular to periplasm, no gene assigned.
- BILR M12 [periplasm] + proton [periplasm] → BILR M12 [cytosol] + proton [cytosol]. Glucuronate transport in via proton symport BILR M12, periplasmatic, no gene assigned.
- BILR M14 [cytosol] → BILR M14 [periplasm]. beta-glucuronidase reaction product export BILR M14, periplasmatic, no gene assigned.
- BILR M14 [extracellular space] ⇌ BILR M14 [periplasm]. BILR M14 diffusion extracellular to periplasm, no gene assigned.
- BILR M15 [extracellular space] ⇌ BILR M15 [periplasm]. BILR M15 diffusion extracellular to periplasm, no gene assigned.
- BILR M15 [periplasm] + proton [periplasm] → BILR M15 [cytosol] + proton [cytosol]. Glucuronate transport in via proton symport BILR M15, periplasmatic, no gene assigned.
- BILR M16 [extracellular space] ⇌ BILR M16 [periplasm]. BILR M16 diffusion extracellular to periplasm, no gene assigned.
- BILR M16 [periplasm] + proton [periplasm] → BILR M16 [cytosol] + proton [cytosol]. Glucuronate transport in via proton symport BILR M16, periplasmatic, no gene assigned.
- BILR M7 [cytosol] → BILR M7 [periplasm]. beta-glucuronidase reaction product export BILR M7, periplasmatic, no gene assigned.
- BILR M7 [extracellular space] ⇌ BILR M7 [periplasm]. BILR M7 diffusion extracellular to periplasm, no gene assigned.
- Bosentan Glucuronide [extracellular space] ⇌ Bosentan Glucuronide [periplasm]. Bosentan Glucuronide diffusion extracellular to periplasm, no gene assigned.
- Bosentan Glucuronide [periplasm] + proton [periplasm] → Bosentan Glucuronide [cytosol] + proton [cytosol]. Glucuronate transport in via proton symport Bosentan Glucuronide, periplasmatic, no gene assigned.
- Bosentan [cytosol] → Bosentan [periplasm]. beta-glucuronidase reaction product export Bosentan, periplasmatic, no gene assigned.
- Bosentan [extracellular space] ⇌ Bosentan [periplasm]. Bosentan diffusion extracellular to periplasm, no gene assigned.
- Biotin [extracellular space] ⇌ Biotin [periplasm]. Biotin diffusion extracellular to periplasm, no gene assigned.
- Biotin [periplasm] ⇌ Biotin [cytosol]. Biotin uptake via permease (reversible), periplasmatic, no gene assigned.
- butanesulfonate [extracellular space] ⇌ butanesulfonate [periplasm]. butanesulfonate diffusion extracellular to periplasm, no gene assigned.
- ATP [cytosol] + butanesulfonate [periplasm] + Water [cytosol] → ADP [cytosol] + butanesulfonate [cytosol] + proton [cytosol] + hydrogenphosphate [cytosol]. butanesulfonate transport via ABC system, periplasmatic, no gene assigned.
- Benzamide [periplasm] + proton [periplasm] ⇌ Benzamide [cytosol] + proton [cytosol]. Benzamide transport via proton symport, periplasm, no gene assigned.
- Benzoic Acid Glucuronide [extracellular space] ⇌ Benzoic Acid Glucuronide [periplasm]. Benzoic Acid Glucuronide diffusion extracellular to periplasm, no gene assigned.
- Benzoic Acid Glucuronide [periplasm] + proton [periplasm] → Benzoic Acid Glucuronide [cytosol] + proton [cytosol]. Glucuronate transport in via proton symport Benzoic Acid Glucuronide, periplasmatic, no gene assigned.
- benzoate [cytosol] → benzoate [periplasm]. beta-glucuronidase reaction product export Benzoate, periplasmatic, no gene assigned.
- benzoate [extracellular space] ⇌ benzoate [periplasm]. benzoate diffusion extracellular to periplasm, no gene assigned.
- chenodeoxycholate [extracellular space] ⇌ chenodeoxycholate [periplasm]. chenodeoxycholate diffusion extracellular to periplasm, no gene assigned.
- chenodeoxycholate [periplasm] + proton [periplasm] ⇌ chenodeoxycholate [cytosol] + proton [cytosol]. Bile acid transport, chenodeoxycholate, periplasmatic, no gene assigned.
- calcium(2+) [extracellular space] ⇌ calcium(2+) [periplasm]. calcium(2+) diffusion extracellular to periplasm (EC 3.6.3.8), no gene assigned.
- calcium(2+) [periplasm] + proton [cytosol] → calcium(2+) [cytosol] + proton [periplasm]. Calcium transport via proton antiport, irreversible, periplasmatic, no gene assigned.
- S-carboxy ibuprofen glucuronide [extracellular space] ⇌ S-carboxy ibuprofen glucuronide [periplasm]. S-carboxy ibuprofen glucuronide diffusion extracellular to periplasm, no gene assigned.
- S-carboxy ibuprofen glucuronide [periplasm] + proton [periplasm] → S-carboxy ibuprofen glucuronide [cytosol] + proton [cytosol]. Glucuronate transport in via proton symport (in),S-carboxy ibuprofen glucuronide, periplasmatic, no gene assigned.
- S-carboxy ibuprofen [cytosol] → S-carboxy ibuprofen [periplasm]. beta-glucuronidase reaction product export,S-carboxy ibuprofen, periplasmatic, no gene assigned.
- S-carboxy ibuprofen [extracellular space] ⇌ S-carboxy ibuprofen [periplasm]. S-carboxy ibuprofen diffusion extracellular to periplasm, no gene assigned.
- Cob(I)alamin [extracellular space] ⇌ Cob(I)alamin [periplasm]. Cob(I)alamin diffusion extracellular to periplasm, no gene assigned.
- ATP [cytosol] + Cob(I)alamin [periplasm] + Water [cytosol] → ADP [cytosol] + Cob(I)alamin [cytosol] + proton [cytosol] + hydrogenphosphate [cytosol]. Cob(1)alamin transport via ABC system, periplasmatic (EC 3.6.3.33), no gene assigned.
- Cob(I)alamin [cytosol] → Cob(I)alamin [periplasm]. Cobalamin secretion, periplasmatic, no gene assigned.
- Cob(II)alamin [extracellular space] ⇌ Cob(II)alamin [periplasm]. Cob(II)alamin diffusion extracellular to periplasm, no gene assigned.
- ATP [cytosol] + Cob(II)alamin [periplasm] + Water [cytosol] → ADP [cytosol] + Cob(II)alamin [cytosol] + proton [cytosol] + hydrogenphosphate [cytosol]. Cob(II)alamin transport via ABC system, periplasmatic, no gene assigned.
- Carbamazepine Glucuronide [extracellular space] ⇌ Carbamazepine Glucuronide [periplasm]. Carbamazepine Glucuronide diffusion extracellular to periplasm, no gene assigned.
- Carbamazepine Glucuronide [periplasm] + proton [periplasm] → Carbamazepine Glucuronide [cytosol] + proton [cytosol]. Glucuronate transport in via proton symport Carbamazepine Glucuronide, periplasmatic, no gene assigned.
- Carbamazepine [cytosol] → Carbamazepine [periplasm]. beta-glucuronidase reaction product export Carbamazepine, periplasmatic, no gene assigned.
- Carbamazepine [extracellular space] ⇌ Carbamazepine [periplasm]. Carbamazepine diffusion extracellular to periplasm, no gene assigned.
- ATP [cytosol] + Cadmium [cytosol] + Water [cytosol] → ADP [cytosol] + Cadmium [periplasm] + proton [cytosol] + hydrogenphosphate [cytosol]. cadmium transport out via ABC system, periplasmatic, no gene assigned.
- Cadmium [extracellular space] ⇌ Cadmium [periplasm]. Cadmium diffusion extracellular to periplasm, no gene assigned.
- CD6168 Glucuronide [extracellular space] ⇌ CD6168 Glucuronide [periplasm]. CD6168 Glucuronide diffusion extracellular to periplasm, no gene assigned.
- CD6168 Glucuronide [periplasm] + proton [periplasm] → CD6168 Glucuronide [cytosol] + proton [cytosol]. Glucuronate transport in via proton symport CD6168 Glucuronide, periplasmatic, no gene assigned.
- CD6168 [cytosol] → CD6168 [periplasm]. beta-glucuronidase reaction product export CD6168, periplasmatic, no gene assigned.
- CD6168 [extracellular space] ⇌ CD6168 [periplasm]. CD6168 diffusion extracellular to periplasm, no gene assigned.
- L-cysteinylglycine [extracellular space] ⇌ L-cysteinylglycine [periplasm]. L-cysteinylglycine diffusion extracellular to periplasm, no gene assigned.
- ATP [cytosol] + L-cysteinylglycine [periplasm] + Water [cytosol] → ADP [cytosol] + L-cysteinylglycine [cytosol] + proton [cytosol] + hydrogenphosphate [cytosol]. L-cysteinylglycine transport via ABC system, periplasmatic, no gene assigned.
- Chloramphenicol 3-Glucuronide [extracellular space] ⇌ Chloramphenicol 3-Glucuronide [periplasm]. Chloramphenicol 3-Glucuronide diffusion extracellular to periplasm, no gene assigned.
- Chloramphenicol 3-Glucuronide [periplasm] + proton [periplasm] → Chloramphenicol 3-Glucuronide [cytosol] + proton [cytosol]. Glucuronate transport in via proton symport Chloramphenicol 3-Glucuronide, periplasmatic, no gene assigned.
- Chloramphenicol [cytosol] → Chloramphenicol [periplasm]. beta-glucuronidase reaction product export Chloramphenicol, periplasmatic, no gene assigned.
- Chloramphenicol [extracellular space] ⇌ Chloramphenicol [periplasm]. Chloramphenicol diffusion extracellular to periplasm, no gene assigned.
- Cholate [extracellular space] ⇌ Cholate [periplasm]. Cholate diffusion extracellular to periplasm, no gene assigned.
- Cholate [periplasm] + proton [periplasm] ⇌ Cholate [cytosol] + proton [cytosol]. Bile acid transport, cholate, periplasmatic, no gene assigned.
- Choline [extracellular space] ⇌ Choline [periplasm]. Choline diffusion extracellular to periplasm, no gene assigned.
- Choline [periplasm] + proton [periplasm] ⇌ Choline [cytosol] + proton [cytosol]. choline transport via proton symport, reversible, periplasmatic, no gene assigned.
- Citrate [extracellular space] ⇌ Citrate [periplasm]. Citrate diffusion extracellular to periplasm, no gene assigned.
- Citrate [periplasm] + Succinate [cytosol] ⇌ Citrate [cytosol] + Succinate [periplasm]. Citrate transport via succinate antiport, periplasmatic, no gene assigned.
- 2 proton [periplasm] + Succinate [periplasm] → 2 proton [cytosol] + Succinate [cytosol]. succinate transport via proton symport (2 H), periplasmatic, no gene assigned.
- Succinate [cytosol] ⇌ Succinate [periplasm]. Succinate transport via diffusion, periplasmatic, no gene assigned.
- 3 proton [periplasm] + Succinate [periplasm] → 3 proton [cytosol] + Succinate [cytosol]. Succintate transport via proton symport (3 H), periplasmatic, no gene assigned.
- Succinate [extracellular space] ⇌ Succinate [periplasm]. Succinate diffusion extracellular to periplasm, no gene assigned.
- Carboxycelecoxib Glucuronide [extracellular space] ⇌ Carboxycelecoxib Glucuronide [periplasm]. Carboxycelecoxib Glucuronide diffusion extracellular to periplasm, no gene assigned.
- Carboxycelecoxib Glucuronide [periplasm] + proton [periplasm] → Carboxycelecoxib Glucuronide [cytosol] + proton [cytosol]. Glucuronate transport in via proton symport Carboxycelecoxib Glucuronide, periplasmatic, no gene assigned.
- Carboxycelecoxib [cytosol] → Carboxycelecoxib [periplasm]. beta-glucuronidase reaction product export Carboxycelecoxib, periplasmatic, no gene assigned.
- Carboxycelecoxib [extracellular space] ⇌ Carboxycelecoxib [periplasm]. Carboxycelecoxib diffusion extracellular to periplasm, no gene assigned.
- Celecoxib Glucuronide [extracellular space] ⇌ Celecoxib Glucuronide [periplasm]. Celecoxib Glucuronide diffusion extracellular to periplasm, no gene assigned.
- Celecoxib Glucuronide [periplasm] + proton [periplasm] → Celecoxib Glucuronide [cytosol] + proton [cytosol]. Glucuronate transport in via proton symport Celecoxib Glucuronide, periplasmatic, no gene assigned.
- Celecoxib [cytosol] → Celecoxib [periplasm]. beta-glucuronidase reaction product export Celecoxib, periplasmatic, no gene assigned.
- Celecoxib [extracellular space] ⇌ Celecoxib [periplasm]. Celecoxib diffusion extracellular to periplasm, no gene assigned.
- Clopidogrel Carboxylic Acid [cytosol] → Clopidogrel Carboxylic Acid [periplasm]. beta-glucuronidase reaction product export Clopidogrel Carboxylic Acid, periplasmatic, no gene assigned.
- Clopidogrel Carboxylic Acid [extracellular space] ⇌ Clopidogrel Carboxylic Acid [periplasm]. Clopidogrel Carboxylic Acid diffusion extracellular to periplasm, no gene assigned.
- Clopidogrel Acyl-Beta-D-Glucuronide [extracellular space] ⇌ Clopidogrel Acyl-Beta-D-Glucuronide [periplasm]. Clopidogrel Acyl-Beta-D-Glucuronide diffusion extracellular to periplasm, no gene assigned.
- Clopidogrel Acyl-Beta-D-Glucuronide [periplasm] + proton [periplasm] → Clopidogrel Acyl-Beta-D-Glucuronide [cytosol] + proton [cytosol]. Glucuronate transport in via proton symport Clopidogrel Acyl-Beta-D-Glucuronide, periplasmatic, no gene assigned.
- Chloride [extracellular space] ⇌ Chloride [periplasm]. Chloride diffusion extracellular to periplasm, no gene assigned.
- Chloride [periplasm] ⇌ Chloride [cytosol]. Major Facilitator(MFS) TCDB:2.A.1.14.6, periplasmatic, no gene assigned.
- Carbon dioxide [extracellular space] ⇌ Carbon dioxide [periplasm]. carbon dioxide diffusion extracellular to periplasm, no gene assigned.
- Carbon dioxide [periplasm] ⇌ Carbon dioxide [cytosol]. CO2 Transporter via Diffusion, periplasmatic, no gene assigned.
- Co2+ [extracellular space] ⇌ Co2+ [periplasm]. Co2+ diffusion extracellular to periplasm, no gene assigned.
- Co2+ [cytosol] ⇌ Co2+ [periplasm]. cobalt transport in/out via permease (no H+), periplasmatic, no gene assigned.
- L-Carnitine [extracellular space] ⇌ L-Carnitine [periplasm]. L-Carnitine diffusion extracellular to periplasm, no gene assigned.
- L-Carnitine [periplasm] + gamma-butyrobetaine [cytosol] ⇌ L-Carnitine [cytosol] + gamma-butyrobetaine [periplasm]. Carnitine/butyrobetaine antiporter, periplasmatic, no gene assigned.
- gamma-butyrobetaine [extracellular space] ⇌ gamma-butyrobetaine [periplasm]. gamma-butyrobetaine diffusion extracellular to periplasm, no gene assigned.
- cerivastatin-M1 [cytosol] → cerivastatin-M1 [periplasm]. beta-glucuronidase reaction product export cerivastatin-M1, periplasmatic, no gene assigned.
- cerivastatin-M1 [extracellular space] ⇌ cerivastatin-M1 [periplasm]. cerivastatin-M1 diffusion extracellular to periplasm, no gene assigned.
- cerivastatin-M23 [cytosol] → cerivastatin-M23 [periplasm]. beta-glucuronidase reaction product export cerivastatin-M23, periplasmatic, no gene assigned.
- cerivastatin-M23 [extracellular space] ⇌ cerivastatin-M23 [periplasm]. cerivastatin-M23 diffusion extracellular to periplasm, no gene assigned.
- cytosine [extracellular space] ⇌ cytosine [periplasm]. cytosine diffusion extracellular to periplasm, no gene assigned.
- cytosine [periplasm] + proton [periplasm] → cytosine [cytosol] + proton [cytosol]. cytosine transport in via proton symport, periplasmatic, no gene assigned.
- crotonobetaine [extracellular space] ⇌ crotonobetaine [periplasm]. crotonobetaine diffusion extracellular to periplasm, no gene assigned.
- crotonobetaine [cytosol] → crotonobetaine [periplasm]. Crotonobetaine transport, periplasmatic, no gene assigned.
- Cu2+ [extracellular space] ⇌ Cu2+ [periplasm]. Cu2+ diffusion extracellular to periplasm, no gene assigned.
- ATP [cytosol] + Cu2+ [periplasm] + Water [cytosol] → ADP [cytosol] + Cu2+ [cytosol] + proton [cytosol] + hydrogenphosphate [cytosol]. Copper transport via ABC system, periplasmatic, no gene assigned.
- ATP [cytosol] + Cu2+ [cytosol] + Water [cytosol] → ADP [cytosol] + Cu2+ [periplasm] + proton [cytosol] + hydrogenphosphate [cytosol]. Copper export via ATPase, periplasmatic, no gene assigned.
- cerivastatin-M1-glucuronide [extracellular space] ⇌ cerivastatin-M1-glucuronide [periplasm]. cerivastatin-M1-glucuronide diffusion extracellular to periplasm, no gene assigned.